One subsystem of GCF_964248195.1 (pascalaldo/bigg_models_data), a genome-scale metabolic model of an organism or community that the file does not name: 42 reactions and 13 genes.
The model file names no subsystems; reactions are grouped by the subsystem or pathway that their identifiers have in BiGG, VMH, KEGG or MetaCyc, so a group may be only a fragment of its pathway.

- AMP + Inorganic triphosphate <=> ADP + Diphosphate in the cytosol. Adenylate kinase (Inorganic triphosphate) (EC 2.7.4.3), encoded by CLOINNGCF_964248195_11475.
- AMP + Inorganic triphosphate <=> ADP + Diphosphate in the cytosol. Adenylate kinase (Inorganic triphosphate), encoded by CLOINNGCF_964248195_11475.
- 5-amino-1-(5-phospho-D-ribosyl)imidazole + ATP + Bicarbonate => 5-amino-1-(5-phospho-D-ribosyl)imidazole-4-carboxylate + ADP + H+ + Phosphate in the cytosol. NCAIR synthetase and NCAIR mutase, encoded by CLOINNGCF_964248195_05310.
- Cytidine + DTTP <=> CMP + DTDP + H+ in the cytosol. DTTP cytidine 5'-phosphotransferase, encoded by CLOINNGCF_964248195_13205.
- DTTP + Nicotinamide adenine dinucleotide <=> DTDP + Nicotinamide adenine dinucleotide phosphate + H+ in the cytosol. NAD kinase dTTP, encoded by CLOINNGCF_964248195_05535.
- CMP + H2O + H+ => Ammonium + UMP in the cytosol. CMP deaminase (EC 3.5.4.12), encoded by CLOINNGCF_964248195_05990.
- ATP + Ammonium + UTP => ADP + CTP + 2 H+ + Phosphate in the cytosol. CTP synthase  NH3 (EC 6.3.4.2), encoded by CLOINNGCF_964248195_01550.
- ATP + Cytidine => ADP + CMP + H+ in the cytosol. Cytidine kinase (ATP), encoded by CLOINNGCF_964248195_13205.
- Cytidine + GTP => CMP + GDP + H+ in the cytosol. Cytidine kinase (GTP), encoded by CLOINNGCF_964248195_13205.
- Cytidine + DGTP <=> CMP + DGDP + H+ in the cytosol. Cytidylate kinase (dCMP,dGTP), encoded by CLOINNGCF_964248195_13205.
- Cytidine + DATP => CMP + DADP + H+ in the cytosol. DATP cytidine 5'-phosphotransferase, encoded by CLOINNGCF_964248195_13205.
- DATP + Uridine => DADP + UMP + H+ in the cytosol. DATP uridine 5'-phosphotransferase, encoded by CLOINNGCF_964248195_13205.
- Cytidine + DCTP => CMP + DCDP + H+ in the cytosol. DCTP cytidine 5'-phosphotransferase, encoded by CLOINNGCF_964248195_13205.
- DGTP + Uridine => DGDP + UMP + H+ in the cytosol. DGTP uridine 5'-phosphotransferase, encoded by CLOINNGCF_964248195_13205.
- (S)-Dihydroorotate + Nicotinamide adenine dinucleotide => H+ + Nicotinamide adenine dinucleotide - reduced + Orotate in the cytosol. Dihydoorotic acid dehydrogenase NAD, encoded by CLOINNGCF_964248195_09185 and CLOINNGCF_964248195_09190.
- ATP + Deoxyribose => 2-Deoxy-D-ribose 5-phosphate + ADP + H+ in the cytosol. Deoxyribokinase, encoded by CLOINNGCF_964248195_03400.
- DTTP + Uridine => DTDP + UMP + H+ in the cytosol. DTTP uridine 5'-phosphotransferase, encoded by CLOINNGCF_964248195_13205.
- Cytidine + DUTP => CMP + DUDP + H+ in the cytosol. DUTP cytidine 5'-phosphotransferase, encoded by CLOINNGCF_964248195_13205.
- Deoxyuridine + Phosphate <=> 2-Deoxy-D-ribose 1-phosphate + Uracil in the cytosol. Deoxyuridine phosphorylase, encoded by CLOINNGCF_964248195_01215 or CLOINNGCF_964248195_18610.
- Deoxyadenosine + Phosphate <=> 2-Deoxy-D-ribose 1-phosphate + Adenine in the cytosol. Purine-nucleoside phosphorylase (Deoxyadenosine), encoded by CLOINNGCF_964248195_18610.
- Deoxyguanosine + Phosphate <=> 2-Deoxy-D-ribose 1-phosphate + Guanine in the cytosol. Purine-nucleoside phosphorylase (Deoxyguanosine), encoded by CLOINNGCF_964248195_18610.
- Deoxyinosine + Phosphate <=> 2-Deoxy-D-ribose 1-phosphate + Hypoxanthine in the cytosol. Purine-nucleoside phosphorylase (Deoxyinosine), encoded by CLOINNGCF_964248195_18610.
- Inosine + Phosphate <=> Hypoxanthine + Alpha-D-Ribose 1-phosphate in the cytosol. Purine-nucleoside phosphorylase (Inosine), encoded by CLOINNGCF_964248195_18610.
- Adenosine + Phosphate <=> Adenine + Alpha-D-Ribose 1-phosphate in the cytosol. Purine-nucleoside phosphorylase (Adenosine), encoded by CLOINNGCF_964248195_18610.
- Phosphate + Xanthosine <=> Alpha-D-Ribose 1-phosphate + Xanthine in the cytosol. Purine-nucleoside phosphorylase (Xanthosine), encoded by CLOINNGCF_964248195_18610.
- Cytidine + Phosphate <=> Cytosine + Alpha-D-Ribose 1-phosphate in the cytosol. Pyrimidine-nucleoside phosphorylase (cytosine), encoded by CLOINNGCF_964248195_01215.
- DUTP + Uridine => DUDP + UMP + H+ in the cytosol. DUTP uridine 5'-phosphotransferase, encoded by CLOINNGCF_964248195_13205.
- DITP(4-) + H2O => DIMP C10H12N4O7P + Diphosphate + H+ in the cytosol. Nucleoside triphosphate pyrophosphorylase (ditp), encoded by CLOINNGCF_964248195_11890.
- H2O + XTP => Diphosphate + Xanthosine 5'-phosphate + H+ in the cytosol. Nucleoside triphosphate pyrophosphorylase (xtp), encoded by CLOINNGCF_964248195_11890.
- DGTP + H2O => DGMP + Diphosphate + H+ in the cytosol. Nucleoside triphosphate pyrophosphorylase (dgtp), encoded by CLOINNGCF_964248195_11890.
- GTP + H2O => GMP + Diphosphate + H+ in the cytosol. Nucleoside triphosphate pyrophosphorylase (gtp), encoded by CLOINNGCF_964248195_11890.
- H2O + UTP => Diphosphate + UMP + H+ in the cytosol. Nucleoside triphosphate pyrophosphorylase (utp), encoded by CLOINNGCF_964248195_11890.
- H2O + ITP => IMP + Diphosphate + H+ in the cytosol. Nucleoside triphosphate pyrophosphorylase (itp), encoded by CLOINNGCF_964248195_11890.
- Guanosine + Phosphate => Guanine + Alpha-D-Ribose 1-phosphate in the cytosol. Purine-nucleoside phosphorylase (Guanosine), encoded by CLOINNGCF_964248195_18610.
- Phosphate + Uridine => Alpha-D-Ribose 1-phosphate + Uracil in the cytosol. Pyrimidine-nucleoside phosphorylase (uracil), encoded by CLOINNGCF_964248195_01215.
- Cytidine + UTP => CMP + UDP + H+ in the cytosol. UTP cytidine 5'-phosphotransferase, encoded by CLOINNGCF_964248195_13205.
- DCTP + Uridine => DCDP + UMP + H+ in the cytosol. DCTP uridine 5'-phosphotransferase, encoded by CLOINNGCF_964248195_13205.
- Uridine + UTP => UDP + UMP + H+ in the cytosol. UTP uridine 5'-phosphotransferase, encoded by CLOINNGCF_964248195_13205.
- ATP + Uridine => ADP + UMP + H+ in the cytosol. Uridine kinase (ATP:Uridine), encoded by CLOINNGCF_964248195_13205.
- GTP + Uridine => GDP + UMP + H+ in the cytosol. Uridine kinase (GTP:Uridine), encoded by CLOINNGCF_964248195_13205.
- ITP + Uridine => IDP + UMP + H+ in the cytosol. Uridine kinase (ITP:Uridine), encoded by CLOINNGCF_964248195_13205.
- Cytidine + ITP => CMP + IDP + H+ in the cytosol. ITP cytidine 5'-phosphotransferase, encoded by CLOINNGCF_964248195_01640.

Subsystem: Nucleotide Metabolism